TCA cycle V (2-oxoglutarate synthase) in an organism or community that the file does not name
Subsystem of SGB_006 (petemeng/metagenomics-best-practices), a genome-scale metabolic model of an organism or community that the file does not name. It holds 28 reactions and 19 genes.

reaction | equation | compartment | EC | gene rule | PMID
rxn00248_c0: (S)-malate:NAD+ oxidoreductase | NAD + L-Malate <=> H+ + NADH + Oxaloacetate | cytosol | 1.1.1.37 | SGB_006__k141_56381_1 | -
rxn00256_c0: acetyl-CoA:oxaloacetate C-acetyltransferase (thioester-hydrolysing) | H2O + Acetyl-CoA + Oxaloacetate => H+ + CoA + Citrate | cytosol | 2.3.3.3, 2.3.3.16, 2.3.3.1 | SGB_006__k141_11221_2 or SGB_006__k141_8502_3 | -
rxn00973_c0: citrate hydroxymutase | Citrate <=> Isocitrate | cytosol | 4.2.1.3 | SGB_006__k141_23660_2 | -
rxn00198_c0: Isocitrate:NADP+ oxidoreductase (decarboxylating) | NADP + Isocitrate => CO2 + NADPH + 2-Oxoglutarate | cytosol | 1.1.1.42 | SGB_006__k141_14919_2 or SGB_006__k141_4345_6 | -
rxn31312_c0: 2-oxoglutarate synthase | H+ + CO2 + Succinyl-CoA + 2 Reducedferredoxin <=> CoA + 2-Oxoglutarate + 2 Oxidizedferredoxin | cytosol | 1.2.7.3 | - | -
rxn01387_c0: Isocitrate:NADP+ oxidoreductase (decarboxylating) | NADP + Isocitrate <=> H+ + NADPH + Oxalosuccinate | cytosol | 1.1.1.42 | SGB_006__k141_14919_2 or SGB_006__k141_4345_6 | -
rxn00199_c0: oxalosuccinate carboxy-lyase (2-oxoglutarate-forming) | H+ + Oxalosuccinate => CO2 + 2-Oxoglutarate | cytosol | 1.1.1.42 | SGB_006__k141_14919_2 or SGB_006__k141_4345_6 | -
rxn15278_c0: Isocitrate:NADP+ oxidoreductase | NADP + D-threo-Isocitric acid <=> H+ + NADPH + Oxalosuccinate | cytosol | 1.1.1.42 | SGB_006__k141_14919_2 or SGB_006__k141_4345_6 | -
rxn15279_c0: Isocitrate:NADP+ oxidoreductase | NADP + D-erythro-Isocitric acid <=> H+ + NADPH + Oxalosuccinate | cytosol | 1.1.1.42 | SGB_006__k141_14919_2 or SGB_006__k141_4345_6 | -
rxn01388_c0: isocitrate hydro-lyase (cis-aconitate-forming) | Isocitrate <=> H2O + cis-Aconitate | cytosol | 4.2.1.3 | SGB_006__k141_23660_2 | -
rxn00974_c0: citrate hydro-lyase (cis-aconitate-forming) | Citrate <=> H2O + cis-Aconitate | cytosol | 4.2.1.3 | SGB_006__k141_23660_2 | -
rxn15280_c0: isocitrate hydro-lyase (cis-aconitate-forming) | D-threo-Isocitric acid <=> H2O + cis-Aconitate | cytosol | 4.2.1.3 | SGB_006__k141_23660_2 | -
rxn15281_c0: isocitrate hydro-lyase (cis-aconitate-forming) | D-erythro-Isocitric acid <=> H2O + cis-Aconitate | cytosol | 4.2.1.3 | SGB_006__k141_23660_2 | -
rxn15171_c0: citrate hydroxymutase | Citrate <=> D-threo-Isocitric acid | cytosol | 4.2.1.3 | SGB_006__k141_23660_2 | -
rxn15022_c0: Isocitrate:NADP+ oxidoreductase (decarboxylating) | NADP + D-threo-Isocitric acid => CO2 + NADPH + 2-Oxoglutarate | cytosol | 1.1.1.42 | SGB_006__k141_14919_2 or SGB_006__k141_4345_6 | -
rxn15172_c0: citrate hydroxymutase | Citrate <=> D-erythro-Isocitric acid | cytosol | 4.2.1.3 | SGB_006__k141_23660_2 | -
rxn15023_c0: Isocitrate:NADP+ oxidoreductase (decarboxylating) | NADP + D-erythro-Isocitric acid => CO2 + NADPH + 2-Oxoglutarate | cytosol | 1.1.1.42 | SGB_006__k141_14919_2 or SGB_006__k141_4345_6 | -
rxn00799_c0: (S)-malate hydro-lyase (fumarate-forming) | L-Malate <=> H2O + Fumarate | cytosol | 4.2.1.2 | SGB_006__k141_39659_13 or SGB_006__k141_5049_6 or SGB_006__k141_6402_3 | -
rxn08527_c0: fumarate reductase | Fumarate + Menaquinol 8 => Succinate + Menaquinone 8 | cytosol | 1.3.5.1 | SGB_006__k141_1187_10 or SGB_006__k141_39659_10 or SGB_006__k141_39659_9 or SGB_006__k141_45674_4 or SGB_006__k141_49845_2 or SGB_006__k141_54626_13 or SGB_006__k141_8502_6 | -
rxn00285_c0: Succinate:CoA ligase (ADP-forming) | ATP + CoA + Succinate <=> Phosphate + ADP + Succinyl-CoA | cytosol | 6.2.1.5 | (SGB_006__k141_31163_6 or SGB_006__k141_8502_11) and SGB_006__k141_8502_10 | -
rxn09272_c0: fumarate reductase complex (i.e. FRD, involved in anaerobic respiration, repressed in aerobic respiration) | Succinate + Ubiquinone-8 => Fumarate + Ubiquinol-8 | cytosol | 1.3.5.1 | SGB_006__k141_1187_10 or SGB_006__k141_39659_10 or SGB_006__k141_39659_9 or SGB_006__k141_45674_4 or SGB_006__k141_49845_2 or SGB_006__k141_54626_13 or SGB_006__k141_8502_6 | -
rxn08528_c0: fumarate reductase | Fumarate + 2-Demethylmenaquinol 8 => Succinate + 2-Demethylmenaquinone 8 | cytosol | 1.3.5.1 | SGB_006__k141_1187_10 or SGB_006__k141_39659_10 or SGB_006__k141_39659_9 or SGB_006__k141_45674_4 or SGB_006__k141_49845_2 or SGB_006__k141_54626_13 or SGB_006__k141_8502_6 | -
rxn09417_c0: Succinic dehydrogenase | Succinate + Ubiquinone-6 => Fumarate + Ubiquinol-6 | cytosol | 1.3.5.1 | SGB_006__k141_1187_10 or SGB_006__k141_39659_10 or SGB_006__k141_39659_9 or SGB_006__k141_45674_4 or SGB_006__k141_49845_2 or SGB_006__k141_54626_13 or SGB_006__k141_8502_6 | -
rxn10619_c0: fumarate reductase | Fumarate + Menaquinol6 => Succinate + Menaquinone6 | cytosol | 1.3.5.1 | SGB_006__k141_1187_10 or SGB_006__k141_39659_10 or SGB_006__k141_39659_9 or SGB_006__k141_45674_4 or SGB_006__k141_49845_2 or SGB_006__k141_54626_13 or SGB_006__k141_8502_6 | -
rxn13706_c0: succinate dehydrogenase (menaquinol 7:0 proton) | Fumarate [cytosol] + mql7 [extracellular space] <=> Succinate [cytosol] + Menaquinone 7 [extracellular space] | several | 1.3.5.1 | SGB_006__k141_1187_10 or SGB_006__k141_39659_10 or SGB_006__k141_39659_9 or SGB_006__k141_45674_4 or SGB_006__k141_49845_2 or SGB_006__k141_54626_13 or SGB_006__k141_8502_6 | -
rxn13707_c0: succinate dehydrogenase (methylmenaquinol 7: 0proton) | Fumarate [cytosol] + methymenaquinol 7 [extracellular space] => Succinate [cytosol] + methylmenaquinone 7 [extracellular space] | several | 1.3.5.1 | SGB_006__k141_1187_10 or SGB_006__k141_39659_10 or SGB_006__k141_39659_9 or SGB_006__k141_45674_4 or SGB_006__k141_49845_2 or SGB_006__k141_54626_13 or SGB_006__k141_8502_6 | -
rxn01731_c0: Itaconate:CoA ligase (ADP-forming) | H+ + ATP + CoA + Itaconate <=> Phosphate + ADP + Itaconyl-CoA | cytosol | 6.2.1.5 | (SGB_006__k141_31163_6 or SGB_006__k141_8502_11) and SGB_006__k141_8502_10 | -
rxn02459_c0: 3-(3,5-Diiodo-4-hydroxyphenyl)lactate:NAD+ oxidoreductase | NAD + 3-(3,5-Diiodo-4-hydroxyphenyl)lactate <=> H+ + NADH + 3,5-Diiodo-4-hydroxyphenylpyruvate | cytosol | 1.1.1.37 | SGB_006__k141_56381_1 | -

Genes: SGB_006__k141_14919_2, SGB_006__k141_4345_6, SGB_006__k141_56381_1, SGB_006__k141_11221_2, SGB_006__k141_8502_3, SGB_006__k141_31163_6, SGB_006__k141_8502_11, SGB_006__k141_8502_10, SGB_006__k141_39659_13, SGB_006__k141_5049_6, SGB_006__k141_6402_3, SGB_006__k141_23660_2, SGB_006__k141_1187_10, SGB_006__k141_39659_10, SGB_006__k141_39659_9, SGB_006__k141_45674_4, SGB_006__k141_49845_2, SGB_006__k141_54626_13, SGB_006__k141_8502_6